Path2Models BMID000000141053: Sulfur metabolism
Organism: Buchnera aphidicola subsp. Acyrthosiphon pisum (strain TLW03)
11 reactions and 16 genes.
The model assigns no subsystems; reactions are grouped by the KEGG pathway of their KEGG reaction, so a group may be only a fragment of its pathway. Arrows are two-way because the pipeline did not curate directions.

- acetate + L-cysteine zwitterion <=> O-acetyl-L-serine zwitterion + hydrogen sulfide in the intracellular. O3-acetyl-L-serine:hydrogen-sulfide 2-amino-2-carboxyethyltransferase (EC 2.5.1.47, 2.5.1.49, 2.5.1.65, 4.2.99.8), encoded by MetaCyc_BU066_MONOMER.
- CoA + O-acetyl-L-serine zwitterion <=> acetyl-CoA(4-) + L-serine in the intracellular. acetyl-CoA:L-serine O-acetyltransferase (EC 2.3.1.30), encoded by CWQ_00270 or MetaCyc_BU054_MONOMER.
- 3 H2O + 3 NADP(+) + hydrogen sulfide <=> 3 H(+) + 3 NADPH + HSO(3)(-) in the intracellular. hydrogen-sulfide:NADP+ oxidoreductase (EC 1.8.1.2, 1.8.2.2), encoded by CWQ_02275 or CWQ_02280 or MetaCyc_BU427_MONOMER or MetaCyc_BU428_MONOMER.
- H(+) + thioredoxin disulfide + adenosine 3',5'-bisphosphate + HSO(3)(-) <=> thioredoxin + 3'-phosphoadenosine-5'-phosphosulfate in the intracellular. adenosine 3',5'-bisphosphate,sulfite:oxidized-thioredoxin oxidoreductase (3'-phosphoadenosine-5'-phosphosulfate -forming) (EC 1.8.4.8), encoded by CWQ_02270 or MetaCyc_BU426_MONOMER.
- H(+) + 3'-phosphoadenosine-5'-phosphosulfate + ADP <=> adenosine 5'-phosphosulfate + ATP in the intracellular. ATP:adenylylsulfate 3'-phosphotransferase (EC 2.7.1.25), encoded by CWQ_02250 or CWQ_02980 or MetaCyc_BU422_MONOMER.
- H(+) + ATP + sulfate <=> diphosphate(3-) + adenosine 5'-phosphosulfate in the intracellular. ATP:sulfate adenylyltransferase (EC 2.7.7.4), encoded by CWQ_02255 or CWQ_02260 or MetaCyc_BU423_MONOMER or MetaCyc_BU424_MONOMER.
- H2O + 3'-phosphoadenosine-5'-phosphosulfate <=> adenosine 5'-phosphosulfate + phosphate in the intracellular. 3'-Phospho-5'-adenylyl sulfate 3'-phosphohydrolase (EC 3.1.3.7), encoded by CWQ_02980 or CWQ_02250.
- H(+) + sulfate + ADP <=> adenosine 5'-phosphosulfate + phosphate in the intracellular. ADP:sulfate adenylyltransferase (EC 2.7.7.5), encoded by CWQ_02255 or CWQ_02260.
- H2O + adenosine 5'-phosphosulfate <=> 2 H(+) + AMP + sulfate in the intracellular. Adenylylsulfate sulfohydrolase (EC 3.6.2.1), encoded by CWQ_02255 or CWQ_02260.
- 8 H(+) + 3 reduced ferredoxin + HSO(3)(-) <=> 3 oxidized ferredoxin + 3 H2O + hydrogen sulfide in the intracellular. Hydrogen-sulfide:ferredoxin oxidoreductase (EC 1.8.7.1), encoded by CWQ_02275 or CWQ_02280.
- 3 H2O + hydrogen sulfide + an oxidized electron acceptor <=> 6 H(+) + AH2 + HSO(3)(-) in the intracellular. hydrogen-sulfide:acceptor oxidoreductase (EC 1.8.99.1), encoded by CWQ_02275 or CWQ_02280.